Galactose metabolism in Roseburia hominis (metagenomic species pangenome msp_0071)
Subsystem of Gut microbiome atlas model msp_0071, a genome-scale metabolic model of Roseburia hominis (metagenomic species pangenome msp_0071). It holds 19 reactions.
The model file names no subsystems; reactions are grouped by the subsystem or pathway that their identifiers have in BiGG, VMH, KEGG or MetaCyc, so a group may be only a fragment of its pathway.

1. UDPglucose 4-epimerase (rxn00214), EC 5.1.3.2
   UDP-glucose <-> UDP-galactose  (cytosol)

2. UDP-D-galactopyranose furanomutase (rxn00358), EC 5.4.99.9
   UDP-galactose <-> UDP-D-galacto-1,4-furanose  (cytosol)

3. UDPglucose:alpha-D-galactose-1-phosphate uridylyltransferase (rxn00701), EC 2.7.7.12
   UDP-glucose + D-Galactose 1-phosphate <-> UDP-galactose + Glucose-1-phosphate  (cytosol)

4. Galactosylglycerol galactohydrolase (rxn00819), EC 3.2.1.22
   H2O + Galactosylglycerol -> Glycerol + Galactose  (cytosol)

5. ATP:D-galactose 1-phosphotransferase (rxn00808), EC 2.7.1.6
   ATP + Galactose -> ADP + D-Galactose 1-phosphate  (cytosol)

6. 1-alpha-D-Galactosyl-myo-inositol galactohydrolase (rxn00890), EC 3.2.1.22
   H2O + Galactinol -> Galactose + L-Inositol  (cytosol)

7. Epimelibiose galactohydrolase (rxn00977), EC 3.2.1.22
   H2O + Epimelibiose -> Galactose + D-Mannose  (cytosol)

8. Melibiitol galactohydrolase (rxn02093), EC 3.2.1.22
   H2O + Melibiitol -> Galactose + Sorbitol  (cytosol)

9. D-Galactose 6-phosphate ketol-isomerase (rxn02318), EC 5.3.1.26
   6-Phospho-D-galactose <-> D-Tagatose 6-phosphate  (cytosol)

10. ATP:D-tagatose-6-phosphate 1-phosphotransferase (rxn02314), EC 2.7.1.11, 2.7.1.144, 2.7.1.145, 2.7.1.56
   ATP + D-Tagatose 6-phosphate -> ADP + D-Tagatose 1,6-biphosphate  (cytosol)

11. ITP:D-Tagatose 6-phosphate 1-phosphotransferase (rxn02317), EC 2.7.1.11
   ITP + D-Tagatose 6-phosphate <-> IDP + D-Tagatose 1,6-biphosphate  (cytosol)

12. CTP:D-Tagatose 6-phosphate 1-phosphotransferase (rxn02315), EC 2.7.1.11
   CTP + D-Tagatose 6-phosphate -> CDP + D-Tagatose 1,6-biphosphate  (cytosol)

13. UTP:D-Tagatose 6-phosphate 1-phosphotransferase (rxn02316), EC 2.7.1.11
   UTP + D-Tagatose 6-phosphate -> UDP + D-Tagatose 1,6-biphosphate  (cytosol)

14. a-galactosidase (stachyose) (rxn02596), EC 3.2.1.22
   H2O + Stachyose -> Galactose + Melitose  (cytosol)

15. Raffinose galactohydrolase (rxn00818), EC 3.2.1.22
   H2O + Melitose -> Sucrose + Galactose  (cytosol)

16. alpha-D-Glucoside glucohydrolase (rxn00575), EC 3.2.1.20, 3.2.1.26, 3.2.1.48
   H2O + Sucrose -> D-Glucose + D-Fructose  (cytosol)

17. rxn03838, EC 3.2.1.22
   H2O + Manninotriose -> Galactose + Melibiose  (cytosol)

18. alpha-D-Glucoside glucohydrolase (rxn00817), EC 3.2.1.20, 3.2.1.22
   H2O + Melibiose -> D-Glucose + Galactose  (cytosol)

19. Protein-N(pai)-phosphohistidine:N-Acetyl-D-galactosamine (rxn11878), EC 2.7.1.69
   H+ + N-Acetyl-D-chondrosamine + Protein N-pros-phosphohistidine -> N-Acetyl-D-galactosamine 6-phosphate + Protein histidine  (cytosol)